Model Exported from COBRA Toolbox (emilpaulitz/PCM): MetaCyc:pseudouridine degradation
Organism: an organism or community that the file does not name
3 reactions.

1. uracil hydro-lyase (adding D-ribose 5-phosphate;pseudouridine-5'-phosphate-forming) (R01055), EC 4.2.1.70
   2 H+, proton + D-Ribose 5-phosphate + Uracil + 0.447453 prot_standard → H2O, water + Pseudouridine 5'-phosphate  (chloroplast)
   Note: Evidence and GPR from Uniprot or BRENDA

2. uracil hydro-lyase (adding D-ribose 5-phosphate;pseudouridine-5'-phosphate-forming) (reversible) (R01055_REV), EC 4.2.1.70
   H2O, water + Pseudouridine 5'-phosphate + 0.447453 prot_standard → 2 H+, proton + D-Ribose 5-phosphate + Uracil  (chloroplast)
   Note: Evidence and GPR from Uniprot or BRENDA

3. ATP:pseudouridine 5'-phosphotransferase (R03315), EC 2.7.1.83
   Adenosine 5-triphosphate + H+, proton + Pseudouridine + 0.447453 prot_standard → Adenosine 5-diphosphate + Pseudouridine 5'-phosphate  (chloroplast)
   Note: Evidence and GPR from Uniprot or BRENDA